Glutathione metabolism - Candidatus Moranella endobia PCVAL
KEGG pathway meo00480
Organism: Candidatus Moranella endobia PCVAL (Prokaryotes > Bacteria > Enterobacteria > Moranella)
Genes are placed on KEGG's reference pathway by orthology. The organism may not use every step.
Only part of this genome's gene assignments is listed here.
Class: Metabolism > Metabolism of other amino acids

Reactions:
* NADP+ => NADPH. beta-D-Glucose 6-phosphate + NADP+ <=> D-Glucono-1,5-lactone 6-phosphate + NADPH + H+ (R02736, EC 1.1.1.363, 1.1.1.49). Catalysed by glucose-6-phosphate 1-dehydrogenase: zwf (MPC_441).
